Purine metabolism in an organism or community that the file does not name
Subsystem of GEM_coregenes_L_fermentum__in_MRS (Wannesvb/2025_GEMS_syncom_vagina), a genome-scale metabolic model of an organism or community that the file does not name. It holds 7 reactions and 5 genes.
The model file names no subsystems; reactions are grouped by the subsystem or pathway that their identifiers have in BiGG, VMH, KEGG or MetaCyc, so a group may be only a fragment of its pathway.

reaction | equation | compartment | EC | gene rule | PMID
AGPOP: DGTP:pyruvate 2-O-phosphotransferase, cytosol | DGDP + H+ + Phosphoenolpyruvate -> DGTP + Pyruvate | cytosol | 2.7.1.40 | GCF_024800585_1_ASM2480058v1_protein_faa_WP_252772672_1 | -
DADNK: Deoxyadenosine kinase | ATP + Deoxyadenosine -> ADP + DAMP + H+ | cytosol | 2.7.1.145, 2.7.1.74, 2.7.1.76 | GCF_017134375_1_ASM1713437v1_protein_faa_WP_003681522_1 or GCF_024665195_1_ASM2466519v1_protein_faa_WP_003683652_1 | -
DGNSK: Deoxyguanosine kinase | ATP + Deoxyguanosine -> ADP + DGMP + H+ | cytosol | 2.7.1.113, 2.7.1.145, 2.7.1.74 | GCF_017134375_1_ASM1713437v1_protein_faa_WP_003681522_1 or GCF_024665195_1_ASM2466519v1_protein_faa_WP_003683652_1 | -
GDPDPKE | ATP + GTP + 6 H+ -> AMP + PppGpp | cytosol | - | GCF_014830195_1_ASM1483019v1_protein_faa_WP_003682160_1 | -
GDTPR | H2O + PppGpp -> 8 H+ + Phosphate + Guanosine 3',5'-bis(diphosphate) | cytosol | - | GCF_014830195_1_ASM1483019v1_protein_faa_WP_003682160_1 | -
NDPK9: Nucleoside diphosphate kinase  ATPIDP | ATP + IDP <-> ADP + ITP | cytosol | 2.7.4.6 | GCA_024695645_1_ASM2469564v1_protein_faa_MCR5280396_1 | -
r0280: DATP:pyruvate O2-phosphotransferase Purine metabolism EC:2.7.1.40 | DADP + H+ + Phosphoenolpyruvate -> DATP + Pyruvate | cytosol | 2.7.1.40 | GCF_024800585_1_ASM2480058v1_protein_faa_WP_252772672_1 | -

Genes: GCF_024800585_1_ASM2480058v1_protein_faa_WP_252772672_1, GCF_017134375_1_ASM1713437v1_protein_faa_WP_003681522_1, GCF_024665195_1_ASM2466519v1_protein_faa_WP_003683652_1, GCF_014830195_1_ASM1483019v1_protein_faa_WP_003682160_1, GCA_024695645_1_ASM2469564v1_protein_faa_MCR5280396_1